Cyanoamino acid metabolism in Gordonia bronchialis (strain ATCC 25592 / DSM 43247 / JCM 3198 / NCTC 10667)
Subsystem of Path2Models BMID000000140559, a genome-scale metabolic model of Gordonia bronchialis (strain ATCC 25592 / DSM 43247 / JCM 3198 / NCTC 10667). It holds 11 reactions and 14 genes.
The model assigns no subsystems; reactions are grouped by the KEGG pathway of their KEGG reaction, so a group may be only a fragment of its pathway. Arrows are two-way because the pipeline did not curate directions.

1. 5,10-Methylenetetrahydrofolate:glycine hydroxymethyltransferase, EC 2.1.2.1
   (6R)-5,10-methylenetetrahydrofolate + H2O + glycine <=> L-serine + (6S)-5,6,7,8-tetrahydrofolate  (intracellular)
   Genes: Gbro_1663 or Gbro_3071 or MetaCyc_GHJF_1682_MONOMER or MetaCyc_GHJF_1932_MONOMER

2. (5-Glutamyl)-peptide:amino-acid 5-glutamyltransferase, EC 2.3.2.2
   H2O + gamma-Glutamyl-beta-cyanoalanine <=> H(+) + 3-cyano-L-alaninate + L-glutamate  (intracellular)
   Genes: Gbro_1314

3. gamma-Glutamyl-beta-aminopropiononitrile amidohydrolase, EC 2.3.2.2
   H2O + gamma-glutamyl-beta-aminopropiononitrile <=> β-aminopropionitrile + L-glutamate  (intracellular)
   Genes: Gbro_1314

4. RXN-5341.c, EC 3.2.1.21
   H2O + linamarin <=> beta-D-glucose + 2-hydroxy-2-methylpropanenitrile  (intracellular)
   Genes: Gbro_1456

5. RXN-9674.c, EC 3.2.1.21
   beta-D-glucose + (2R)-2-hydroxy-2-methylbutanenitrile <=> lotaustralin + H2O  (intracellular)
   Genes: Gbro_1456

6. RXN-9588.c, EC 3.2.1.-, 3.2.1.21
   H2O + dhurrin <=> beta-D-glucose + (S)-4-hydroxymandelonitrile  (intracellular)
   Genes: Gbro_1456

7. amygdalin beta-glucosidase, EC 3.2.1.117, 3.2.1.21
   H2O + (R)-amygdalin <=> (R)-prunasin + D-glucopyranose  (intracellular)
   Genes: Gbro_1456

8. (R)-Prunasin beta-D-glucohydrolase, EC 3.2.1.118, 3.2.1.21
   H2O + (R)-prunasin <=> mandelonitrile + D-glucopyranose  (intracellular)
   Genes: Gbro_1456

9. Formamide amidohydrolase, EC 3.5.1.49
   formamide + H2O <=> NH4(+) + formate  (intracellular)
   Genes: Gbro_0076 or MetaCyc_GHJF_334_MONOMER or MetaCyc_GHJF_79_MONOMER

10. L-Asparagine amidohydrolase, EC 3.5.1.1, 3.5.1.38, 3.5.5.4
   NH4(+) + L-aspartate(1-) <=> L-asparagine zwitterion + H2O  (intracellular)
   Genes: Gbro_2999 or Gbro_3062 or Gbro_3766 or MetaCyc_GHJF_3031_MONOMER

11. L-aspartate:ammonia ligase (AMP-forming), EC 6.3.1.1, 6.3.5.4
   H(+) + diphosphate(3-) + AMP + L-asparagine zwitterion <=> NH4(+) + ATP + L-aspartate(1-)  (intracellular)
   Genes: Gbro_2999 or Gbro_3062 or Gbro_3766 or MetaCyc_GHJF_3094_MONOMER

Genes: Gbro_2999, Gbro_3062, Gbro_3766, MetaCyc_GHJF_3031_MONOMER, Gbro_1663, Gbro_3071, MetaCyc_GHJF_1682_MONOMER, MetaCyc_GHJF_1932_MONOMER, Gbro_1314, Gbro_1456, Gbro_0076, MetaCyc_GHJF_334_MONOMER, MetaCyc_GHJF_79_MONOMER, MetaCyc_GHJF_3094_MONOMER